One subsystem of ecHuman-basic (HanhanXioyoge/ECOMAP), a genome-scale metabolic model of Homo sapiens: 5878 reactions and 651 genes (part 14 of 26).
The model file names no subsystems; reactions are grouped by the subsystem or pathway that their identifiers have in BiGG, VMH, KEGG or MetaCyc, so a group may be only a fragment of its pathway.

- 5-oxo-6-trans-LTB4 [cytosol] <-> 5-oxo-6-trans-LTB4 [endoplasmic reticulum]. MAR01143, no gene assigned.
- 5-oxo-6-trans-LTB4 [cytosol] <-> 5-oxo-6-trans-LTB4 [peroxisome]. MAR01144, no gene assigned.
- 5-oxo-6-trans-LTB4 [cytosol] <-> 5-oxo-6-trans-LTB4 [mitochondria]. MAR01145, no gene assigned.
- 3-oxo-10(R)-hydroxy-octadeca-(6E,8E,12Z)-trienoate [cytosol] <-> 3-oxo-10(R)-hydroxy-octadeca-(6E,8E,12Z)-trienoate [peroxisome]. MAR01172, no gene assigned.
- 3-oxo-10(R)-hydroxy-octadeca-(6E,8E,12Z)-trienoate [cytosol] <-> 3-oxo-10(R)-hydroxy-octadeca-(6E,8E,12Z)-trienoate [mitochondria]. MAR01173, no gene assigned.
- 5-oxo-(6E)-12-epi-LTB4 [cytosol] <-> 5-oxo-(6E)-12-epi-LTB4 [mitochondria]. MAR01187, no gene assigned.
- 5-oxo-(6E)-12-epi-LTB4 [cytosol] <-> 5-oxo-(6E)-12-epi-LTB4 [peroxisome]. MAR01188, no gene assigned.
- 5-oxo-(6E)-12-epi-LTB4 [cytosol] <-> 5-oxo-(6E)-12-epi-LTB4 [endoplasmic reticulum]. MAR01189, no gene assigned.
- 3-oxo-10(S)-hydroxy-octadeca-(6E,8E,12Z)-trienoate [cytosol] <-> 3-oxo-10(S)-hydroxy-octadeca-(6E,8E,12Z)-trienoate [peroxisome]. MAR01214, no gene assigned.
- 3-oxo-10(S)-hydroxy-octadeca-(6E,8E,12Z)-trienoate [cytosol] <-> 3-oxo-10(S)-hydroxy-octadeca-(6E,8E,12Z)-trienoate [mitochondria]. MAR01215, no gene assigned.
- 10,11-dihydro-20-trihydroxy-LTB4 [endoplasmic reticulum] -> 10,11-dihydro-20-trihydroxy-LTB4 [cytosol]. MAR01240, no gene assigned.
- 20-COOH-10,11-dihydro-LTB4 [cytosol] <-> 20-COOH-10,11-dihydro-LTB4 [peroxisome]. MAR01242, no gene assigned.
- 20-COOH-10,11-dihydro-LTB4 [cytosol] <-> 20-COOH-10,11-dihydro-LTB4 [mitochondria]. MAR01243, no gene assigned.
- 20-CoA-20-oxo-LTB4 [cytosol] <-> 20-CoA-20-oxo-LTB4 [endoplasmic reticulum]. MAR01252, no gene assigned.
- 10,11-dihydro-LTB4-CoA [cytosol] -> 10,11-dihydro-LTB4-CoA [mitochondria]. MAR01267, no gene assigned.
- 10,11-dihydro-LTB4-CoA [cytosol] -> 10,11-dihydro-LTB4-CoA [peroxisome]. MAR01268, no gene assigned.
- 10,11-dihydro-LTB4-CoA [cytosol] -> 10,11-dihydro-LTB4-CoA [endoplasmic reticulum]. MAR01269, no gene assigned.
- 10,11-dihydro-12-epi-LTB4 [cytosol] <-> 10,11-dihydro-12-epi-LTB4 [peroxisome]. MAR01283, no gene assigned.
- 10,11-dihydro-12-epi-LTB4 [cytosol] <-> 10,11-dihydro-12-epi-LTB4 [mitochondria]. MAR01284, no gene assigned.
- Galactosyl Glucosyl Ceramide [cytosol] <-> Galactosyl Glucosyl Ceramide [Golgi apparatus]. Transport of Galactosyl Glucosyl Ceramide (EC 3.2.1.23), no gene assigned.
- Galactosyl Glucosyl Ceramide [cytosol] <-> Galactosyl Glucosyl Ceramide [lysosome]. Transport of Galactosyl Glucosyl Ceramide (EC 3.2.1.23), no gene assigned.
- GDP [cytosol] <-> GDP [Golgi apparatus]. Transport of Guanosine-5'-Diphosphate (EC 2.1.2.10), no gene assigned.
- (S)-Glycerate [cytosol] -> (S)-Glycerate [extracellular]. Secretion of L-Glycerate (EC 1.2.3.5), no gene assigned.
- (2E)-hexadecenoyl-CoA [cytosol] <-> (2E)-hexadecenoyl-CoA [peroxisome]. Transport of Trans-Hexadec-2-Enoyl Coenzyme A, no gene assigned.
- (R)-mevalonate [cytosol] <-> (R)-mevalonate [peroxisome]. MAR01443, encoded by SLC16A1.
- HMG-CoA [cytosol] <-> HMG-CoA [peroxisome]. Hydroxymethylglutaryl Coenzyme A Reversible Peroxisomal Transport, no gene assigned.
- 4-hydroxyretinoic acid [cytosol] <-> 4-hydroxyretinoic acid [nucleus]. 4-Hydroxyretinoic Acid Transport, Nuclear, no gene assigned.
- H+ [cytosol] <-> H+ [endoplasmic reticulum]. H Transporter, Endoplasmic Reticulum, no gene assigned.
- H+ [cytosol] <-> H+ [peroxisome]. H Transporter, Peroxisome, no gene assigned.
- hypoxanthine [lysosome] <-> hypoxanthine [cytosol]. Hypoxanthine Faciliated Transport from Lysosome, encoded by SLC29A3.
- hypoxanthine [cytosol] <-> hypoxanthine [extracellular]. MAR04848, encoded by SLC29A2.
- hypoxanthine [cytosol] -> hypoxanthine [peroxisome]. MAR08754, no gene assigned.
- inosine [lysosome] <-> inosine [cytosol]. Transport of Inosine, Faciliated, Lysosomal, encoded by SLC29A3.
- adenosine [extracellular] + inosine [cytosol] -> adenosine [cytosol] + inosine [extracellular]. (reversible) (EC 2.3.1.85), encoded by FASN.
- adenosine [cytosol] + inosine [extracellular] -> adenosine [extracellular] + inosine [cytosol]. MAR04844 (EC 2.3.1.85), encoded by FASN.
- adenosine [extracellular] + Na+ [extracellular] -> adenosine [cytosol] + Na+ [cytosol]. MAR04845, encoded by SLC28A2 or SLC28A1 or SLC28A3.
- adenosine [cytosol] <-> adenosine [mitochondria]. MAR05031, encoded by SLC29A1.
- adenosine [cytosol] <-> adenosine [extracellular]. MAR05032, encoded by SLC29A1 or SLC29A4 or SLC29A2.
- adenosine [extracellular] + 2 Na+ [extracellular] -> adenosine [cytosol] + 2 Na+ [cytosol]. MAR06355, encoded by SLC28A3.
- adenosine [cytosol] <-> adenosine [lysosome]. MAR07714, encoded by SLC29A3.
- adenosine [cytosol] + H+ [cytosol] -> adenosine [extracellular] + H+ [extracellular]. Adenosine Transport Cnt3 (reversible), encoded by SLC29A4 or SLC28A3.
- adenosine [extracellular] + H+ [extracellular] -> adenosine [cytosol] + H+ [cytosol]. Adenosine Transport Cnt3, encoded by SLC29A4 or SLC28A3.
- inosine [cytosol] <-> inosine [extracellular]. MAR05042, encoded by SLC29A1 or SLC29A2.
- inosine [extracellular] + Na+ [extracellular] -> inosine [cytosol] + Na+ [cytosol]. MAR06353, encoded by SLC28A2 or SLC28A3.
- inosine [cytosol] <-> inosine [mitochondria]. MAR08910, encoded by SLC29A1.
- H+ [cytosol] + inosine [cytosol] -> H+ [extracellular] + inosine [extracellular]. Inosine Transport in via Proton Symport, Reversible (reversible), encoded by SLC28A3.
- inosine [extracellular] + 2 Na+ [extracellular] -> inosine [cytosol] + 2 Na+ [cytosol]. MAR06357, encoded by SLC28A3.
- H+ [extracellular] + inosine [extracellular] -> H+ [cytosol] + inosine [cytosol]. Inosine Transport in via Proton Symport, Reversible, encoded by SLC28A3.
- isopentenyl-pPP [endoplasmic reticulum] <-> isopentenyl-pPP [cytosol]. Isopentenyl Diphosphate Transport, Endoplasmatic Reticulum (EC 5.3.3.2), no gene assigned.
- isopentenyl-pPP [cytosol] <-> isopentenyl-pPP [peroxisome]. MAR03948, no gene assigned.
- lactose [Golgi apparatus] -> lactose [extracellular]. Lactose Transport from Golgi to Extracellular (Via Vesicle) (EC 1.14.13.9), no gene assigned.
- Alpha-Linolenyl Carnitine [cytosol] <-> Alpha-Linolenyl Carnitine [mitochondria]. Transport into the Mitochondria (Carnitine), encoded by SLC25A20.
- 2-lysolecithin pool [extracellular] <-> 2-lysolecithin pool [cytosol]. Lysophosphatidylcholine Transport, no gene assigned.
- 2-lysolecithin pool [cytosol] <-> 2-lysolecithin pool [endoplasmic reticulum]. MAR00462, no gene assigned.
- 1-acylglycerol-3P pool [extracellular] <-> 1-acylglycerol-3P pool [cytosol]. Monoacylglycerol 2 Transport (EC 1.2.1.5), no gene assigned.
- Na+ [extracellular] <-> Na+ [cytosol]. Sodium Transport (Uniport), encoded by SCN1A or SCN2A or SCN3A or SCN4A or SCN5A or SCN7A or SCN8A or SCN9A or SCN10A or SCN11A or HCN1 or HCN4 or TPCN1 or TPCN2 or NALCN or (SCNN1A and SCNN1B and SCNN1G) or SCNN1D.
- Na+ [cytosol] + NH4+ [extracellular] -> Na+ [extracellular] + NH4+ [cytosol]. Sodium/Ammonium Proton Antiporter, encoded by SLC9A3 or SLC9A1 or SLC9A2.
- Na+ [extracellular] + NH4+ [cytosol] -> Na+ [cytosol] + NH4+ [extracellular]. Sodium/Ammonium Proton Antiporter (reversible), encoded by SLC9A3 or SLC9A1 or SLC9A2.
- H+ [extracellular] + NH4+ [cytosol] -> H+ [cytosol] + NH4+ [extracellular]. Transport of Ammonium ion via Proton Antiport (EC 2.7.4.6), encoded by RHAG or RHBG.
- H+ [cytosol] + NH4+ [extracellular] -> H+ [extracellular] + NH4+ [cytosol]. Transport of Ammonium ion via Proton Antiport (reversible) (EC 2.7.4.6), encoded by RHAG or RHBG.
- NH4+ [cytosol] <-> NH4+ [nucleus]. Transport of Ammonium ion, Nuclear, no gene assigned.
- NH4+ [cytosol] <-> NH4+ [peroxisome]. Transport of Ammonium ion, Peroxisomal (EC 2.7.4.6), no gene assigned.
- octanoyl-CoA [cytosol] <-> octanoyl-CoA [peroxisome]. Fatty Acid Intracellular Transport, no gene assigned.
- 4-oxo-13-cis-retinoate [cytosol] <-> 4-oxo-13-cis-retinoate [nucleus]. 4-Oxo-Retinoic Acid Transport, Nuclear, no gene assigned.
- 13-cis-oxo-retinoate [cytosol] <-> 13-cis-oxo-retinoate [nucleus]. 13-Cis-4-Oxo-Retinoic Acid Transport, Nuclear, no gene assigned.
- oxalate [peroxisome] -> oxalate [cytosol]. Oxalate Transport Out of Peroxisome (EC 4.1.1.23), no gene assigned.
- HMG-CoA [cytosol] <-> HMG-CoA [mitochondria]. MAR01572, no gene assigned.
- phosphatidate-LD-TAG pool [cytosol] <-> phosphatidate-LD-TAG pool [endoplasmic reticulum]. Phosphatidate Scramblase, no gene assigned.
- phosphatidate-LD-TAG pool [cytosol] <-> phosphatidate-LD-TAG pool [Golgi apparatus]. Phosphatidate Scramblase, no gene assigned.
- phosphatidate-LD-TAG pool [cytosol] <-> phosphatidate-LD-TAG pool [nucleus]. Phosphatidate Transport, Nuclear, no gene assigned.
- ATP [cytosol] + H2O [cytosol] + PC-LD pool [mitochondria] -> ADP [cytosol] + H+ [cytosol] + PC-LD pool [cytosol] + Pi [cytosol]. Phosphatidylcholine Flippase (EC 3.6.3.1), encoded by ATP10A.
- PC-LD pool [cytosol] <-> PC-LD pool [endoplasmic reticulum]. MAR00461, encoded by PCTP.
- ATP [cytosol] + H2O [cytosol] + PC-LD pool [cytosol] -> ADP [cytosol] + H+ [cytosol] + PC-LD pool [extracellular] + Pi [cytosol]. MAR00476, encoded by ABCB4 or ABCA1.
- PC-LD pool [cytosol] <-> PC-LD pool [Golgi apparatus]. MAR00734, no gene assigned.
- PC-LD pool [cytosol] -> PC-LD pool [extracellular]. Transport of Phosphatidylcholine, no gene assigned.
- PC-LD pool [cytosol] <-> PC-LD pool [nucleus]. Phosphatidylcholine Scramblase, no gene assigned.
- 5beta-cholestan-3alpha,7alpha,12alpha-triol [cytosol] <-> 5beta-cholestan-3alpha,7alpha,12alpha-triol [mitochondria]. MAR01602, no gene assigned.
- (3S)-phytanic acid [extracellular] <-> (3S)-phytanic acid [cytosol]. Fatty Acid Transport via Diffusion (EC 1.14.99.1), no gene assigned.
- Pi [endoplasmic reticulum] <-> Pi [cytosol]. Phosphate Transport, Endoplasmic Reticulum, encoded by SLC37A4.
- Pi [cytosol] <-> Pi [peroxisome]. Phosphate Transporter, Peroxisome (EC 2.4.1.198), no gene assigned.
- 25(R)THCA-CoA [cytosol] <-> 25(R)THCA-CoA [peroxisome]. MAR01629 (EC 1.14.13.95), encoded by CYP8B1.
- 25(R)THCA-CoA [cytosol] <-> 25(R)THCA-CoA [endoplasmic reticulum]. MAR01631 (EC 1.14.13.95), encoded by CYP8B1.
- 25(R)THCA-CoA [endoplasmic reticulum] + ATP [endoplasmic reticulum] + H2O [endoplasmic reticulum] -> 25(R)THCA-CoA [peroxisome] + ADP [endoplasmic reticulum] + H+ [endoplasmic reticulum] + Pi [endoplasmic reticulum]. Postulated Transport Reaction, no gene assigned.
- 2(S)-pristanal [peroxisome] <-> 2(S)-pristanal [cytosol]. Transport of Pristanal, Peroxisomal, no gene assigned.
- (2S)-pristanic acid [peroxisome] <-> (2S)-pristanic acid [cytosol]. Transport of Pristanic Acid, Peroxisomal (EC 1.13.11.27), no gene assigned.
- ATP [cytosol] + H2O [cytosol] + (2S)-pristanic acid [cytosol] -> ADP [cytosol] + H+ [cytosol] + Pi [cytosol] + (2S)-pristanic acid [extracellular]. Transport (ATP-Dependent) into Extracellular Space, no gene assigned.
- cholate [peroxisome] -> cholate [cytosol]. MAR01665 (EC 6.2.1.7), encoded by SLC27A5 or SLC27A2.
- 5beta-cholestane-3alpha,7alpha-diol [cytosol] <-> 5beta-cholestane-3alpha,7alpha-diol [mitochondria]. MAR01679, no gene assigned.
- pyridoxamine-phosphate [cytosol] <-> pyridoxamine-phosphate [mitochondria]. Pyridoxamine 5'-Phosphate Transport via Diffusion, Mitochondrial, no gene assigned.
- pyridoxal-phosphate [cytosol] <-> pyridoxal-phosphate [mitochondria]. Pyridoxal 5'-Phosphate Transport via Diffusion, Mitochondrial, no gene assigned.
- 13-cis-retinoate [cytosol] <-> 13-cis-retinoate [nucleus]. 13-Cis-Retinoic Acid Transport, Nuclear (EC 2.4.2.2), no gene assigned.
- retinyl-ester [cytosol] -> retinyl-ester [extracellular]. Fatty Acid Retinol Efflux, no gene assigned.
- 25(R)DHCA-CoA [cytosol] <-> 25(R)DHCA-CoA [peroxisome]. MAR01701, no gene assigned.
- 25(R)DHCA-CoA [endoplasmic reticulum] + 2 ATP [endoplasmic reticulum] + 2 H2O [endoplasmic reticulum] -> 25(R)DHCA-CoA [peroxisome] + 2 ADP [endoplasmic reticulum] + 2 H+ [endoplasmic reticulum] + 2 Pi [endoplasmic reticulum]. MAR01702, no gene assigned.
- Fatty Acid 9-Cis-Retinol [cytosol] -> Fatty Acid 9-Cis-Retinol [extracellular]. Fatty Acid Retinol Efflux (9-Cis), no gene assigned.
- Protein-Linked Serine Or Threonine Residue (O-Glycosylation Site) [Golgi apparatus] <-> Protein-Linked Serine Or Threonine Residue (O-Glycosylation Site) [lysosome]. Ser/Thr Transport (from Golgi to Lysosome), no gene assigned.
- chenodeoxycholoyl-CoA [cytosol] <-> chenodeoxycholoyl-CoA [peroxisome]. MAR01717, no gene assigned.
- chenodeoxycholoyl-CoA [cytosol] <-> chenodeoxycholoyl-CoA [endoplasmic reticulum]. MAR01725, no gene assigned.
- TAG-VLDL pool [extracellular] <-> TAG-VLDL pool [cytosol]. Triacylglycerol Transport (EC 3.1.6.2), no gene assigned.
- TAG-VLDL pool [cytosol] <-> TAG-VLDL pool [endoplasmic reticulum]. TAG-VLDL pool transport (Cytosol to Endoplasmic reticulum), no gene assigned.
- taurocholate [peroxisome] <-> taurocholate [cytosol]. Bile Acid Intracellular Transport (EC 3.2.1.26), no gene assigned.
- taurocholate [extracellular] <-> taurocholate [cytosol]. Bile Acid Intracellular Transport (EC 6.2.1.5), no gene assigned.
- ATP [cytosol] + H2O [cytosol] + taurocholate [cytosol] -> ADP [cytosol] + H+ [cytosol] + Pi [cytosol] + taurocholate [extracellular]. MAR01870, encoded by ABCB11 or ABCC3 or ABCC4 or SLC51A or SLC51B or ABCC11.
- Na+ [extracellular] + taurocholate [extracellular] -> Na+ [cytosol] + taurocholate [cytosol]. MAR01855, encoded by SLC10A1.
- 2 Na+ [extracellular] + taurocholate [extracellular] -> 2 Na+ [cytosol] + taurocholate [cytosol]. MAR01865, encoded by SLC10A1 or SLC10A2.
- ATP [cytosol] + H2O [cytosol] + taurocholate [extracellular] -> ADP [cytosol] + H+ [cytosol] + Pi [cytosol] + taurocholate [cytosol]. Bile Acid Transport by ABCa8, encoded by ABCA8.
- taurochenodeoxycholate [peroxisome] <-> taurochenodeoxycholate [cytosol]. Bile Acid Intracellular Transport, no gene assigned.
- taurochenodeoxycholate [extracellular] <-> taurochenodeoxycholate [cytosol]. Bile Acid Intracellular Transport (EC 4.2.1.17), no gene assigned.
- ATP [cytosol] + H2O [cytosol] + taurochenodeoxycholate [cytosol] -> ADP [cytosol] + H+ [cytosol] + Pi [cytosol] + taurochenodeoxycholate [extracellular]. MAR01872, encoded by ABCB11 or ABCC1 or ABCC3 or ABCC4 or SLC51A or SLC51B.
- 2 Na+ [extracellular] + taurochenodeoxycholate [extracellular] -> 2 Na+ [cytosol] + taurochenodeoxycholate [cytosol]. MAR01866, encoded by SLC10A1 or SLC10A2.
- 5beta-cholestan-3alpha,7alpha,12alpha,24(S)-tetrol [cytosol] -> 5beta-cholestan-3alpha,7alpha,12alpha,24(S)-tetrol [mitochondria]. MAR01744, no gene assigned.
- 5beta-cholestan-3alpha,7alpha,24(S)-triol [cytosol] -> 5beta-cholestan-3alpha,7alpha,24(S)-triol [mitochondria]. MAR01745, no gene assigned.
- tetraHCA [mitochondria] -> tetraHCA [cytosol]. MAR01752, no gene assigned.
- 3,7,24THCA [mitochondria] -> 3,7,24THCA [cytosol]. MAR01753, no gene assigned.
- 25(R)TetraHCA-CoA [cytosol] -> 25(R)TetraHCA-CoA [peroxisome]. MAR01758, no gene assigned.
- 3,7,24THCA-CoA [cytosol] -> 3,7,24THCA-CoA [peroxisome]. MAR01759, no gene assigned.
- 27-hydroxycholesterol [cytosol] <-> 27-hydroxycholesterol [mitochondria]. MAR01764, no gene assigned.
- 5beta-cholestane-3alpha,7alpha,12alpha,26-tetrol [cytosol] <-> 5beta-cholestane-3alpha,7alpha,12alpha,26-tetrol [mitochondria]. MAR01772, no gene assigned.
- 3 H2O [extracellular] + thiamin-PPP [cytosol] -> 3 H2O [cytosol] + thiamin-PPP [extracellular]. Thiamine Triphosphate Transport in via Anion Antiport, encoded by SLC19A1.
- (5Z,8Z,11Z,14Z,17Z)-eicosapentaenoyl-CoA [cytosol] <-> (5Z,8Z,11Z,14Z,17Z)-eicosapentaenoyl-CoA [peroxisome]. Fatty Acid Intracellular Transport, no gene assigned.
- 5beta-cholestan-3alpha,7alpha,12alpha-triol [cytosol] <-> 5beta-cholestan-3alpha,7alpha,12alpha-triol [endoplasmic reticulum]. MAR01809, no gene assigned.
- 26-hydroxycholesterol [endoplasmic reticulum] <-> 26-hydroxycholesterol [mitochondria]. 27 Hydroxy Cholesterol Transport, no gene assigned.
- 26-hydroxycholesterol [mitochondria] <-> 26-hydroxycholesterol [cytosol]. Transport of 26-Hydroxycholesterol, Intracellular, no gene assigned.
- 26-hydroxycholesterol [cytosol] -> 26-hydroxycholesterol [extracellular]. Transport of 26-Hydroxycholesterol, Extracellular Space, within Lipoproteins, no gene assigned.
- 5beta-cholestane-3alpha,7alpha-diol [cytosol] <-> 5beta-cholestane-3alpha,7alpha-diol [endoplasmic reticulum]. Lipid, Flip-Flop Intracellular Transport, no gene assigned.
- 7alpha,12alpha-dihydroxycholest-4-en-3-one [mitochondria] <-> 7alpha,12alpha-dihydroxycholest-4-en-3-one [endoplasmic reticulum]. Lipid, Flip-Flop Intracellular Transport, no gene assigned.
- 7alpha,12alpha-dihydroxycholest-4-en-3-one [endoplasmic reticulum] + ATP [endoplasmic reticulum] + H2O [endoplasmic reticulum] -> 7alpha,12alpha-dihydroxycholest-4-en-3-one [cytosol] + ADP [endoplasmic reticulum] + H+ [endoplasmic reticulum] + Pi [endoplasmic reticulum]. MAR01592, no gene assigned.
- 7alpha,12alpha-dihydroxycholest-4-en-3-one [cytosol] <-> 7alpha,12alpha-dihydroxycholest-4-en-3-one [endoplasmic reticulum]. MAR01593, no gene assigned.
- 7alpha,12alpha-dihydroxycholest-4-en-3-one [cytosol] + ATP [cytosol] + H2O [cytosol] -> 7alpha,12alpha-dihydroxycholest-4-en-3-one [extracellular] + ADP [cytosol] + H+ [cytosol] + Pi [cytosol]. Transport of 7Alpha, 12Alpha-Dihydroxycholest-4-En-3-One, Active Transport, encoded by ABCB11 or ABCC3 or ABCC11.
- cholesterol-ester pool [extracellular] <-> cholesterol-ester pool [cytosol]. Cholesterol Ester Transporter, no gene assigned.
- Cholesterol Ester [extracellular] <-> Cholesterol Ester [cytosol]. Cholesterol Ester Transporter, no gene assigned.
- cholest-5-ene-3beta,7alpha,24(S)-triol [endoplasmic reticulum] <-> cholest-5-ene-3beta,7alpha,24(S)-triol [cytosol]. 24 Trihydroxy Cholesterol Transport (EC 6.2.1.7), no gene assigned.
- cholest-5-ene-3beta,7alpha,24(S)-triol [cytosol] <-> cholest-5-ene-3beta,7alpha,24(S)-triol [extracellular]. 24 Trihydroxy Cholesterol Transport (EC 6.2.1.7), no gene assigned.
- cholest-5-ene-3beta,7alpha,25-triol [endoplasmic reticulum] <-> cholest-5-ene-3beta,7alpha,25-triol [cytosol]. 25 Trihydroxy Cholesterol Transport (EC 6.2.1.7), no gene assigned.
- cholest-5-ene-3beta,7alpha,25-triol [cytosol] <-> cholest-5-ene-3beta,7alpha,25-triol [extracellular]. 25 Trihydroxy Cholesterol Transport (EC 6.2.1.7), no gene assigned.
- 2 ATP [peroxisome] + 2 H2O [peroxisome] + taurocholate [peroxisome] -> 2 ADP [peroxisome] + 2 H+ [peroxisome] + 2 Pi [peroxisome] + taurocholate [extracellular]. MAR01857, no gene assigned.
- cholest-5-ene-3beta,7alpha,27-triol [endoplasmic reticulum] <-> cholest-5-ene-3beta,7alpha,27-triol [cytosol]. 27 Trihydroxy Cholesterol Transport, no gene assigned.
- cholest-5-ene-3beta,7alpha,27-triol [cytosol] <-> cholest-5-ene-3beta,7alpha,27-triol [extracellular]. 27 Trihydroxy Cholesterol Transport, no gene assigned.
- 2 ATP [peroxisome] + 2 H2O [peroxisome] + taurochenodeoxycholate [peroxisome] -> 2 ADP [peroxisome] + 2 H+ [peroxisome] + 2 Pi [peroxisome] + taurochenodeoxycholate [extracellular]. MAR01861, no gene assigned.
- cholesterol-STAR [cytosol] <-> cholesterol-STAR [mitochondria]. MAR01925, no gene assigned.
- isocaproic-aldehyde [mitochondria] -> isocaproic-aldehyde [cytosol]. MAR01930, no gene assigned.
- isocaproic-aldehyde [cytosol] <-> isocaproic-aldehyde [endoplasmic reticulum]. 4-Methylpentanal Transport, Endoplasmatic Reticulum, no gene assigned.
- isocaproic-aldehyde [cytosol] <-> isocaproic-aldehyde [extracellular]. MAR08100, no gene assigned.
- pregnenolone [cytosol] <-> pregnenolone [mitochondria]. MAR01936, no gene assigned.
- pregnenolone [cytosol] <-> pregnenolone [endoplasmic reticulum]. MAR01937, no gene assigned.
- 11-deoxycortisol [cytosol] -> 11-deoxycortisol [mitochondria]. MAR01994, no gene assigned.
- cortisol [cytosol] <-> cortisol [mitochondria]. MAR01997, no gene assigned.
- cortisol [cytosol] <-> cortisol [endoplasmic reticulum]. MAR01998, no gene assigned.
- 11-deoxycorticosterone [cytosol] -> 11-deoxycorticosterone [mitochondria]. MAR02008, no gene assigned.
- aldosterone [mitochondria] -> aldosterone [cytosol]. MAR02012, no gene assigned.
- aldosterone [cytosol] <-> aldosterone [extracellular]. MAR02013, no gene assigned.
- estrone [cytosol] <-> estrone [endoplasmic reticulum]. MAR02039, no gene assigned.
- estrone [cytosol] <-> estrone [lysosome]. MAR02040, no gene assigned.
- estrone-2,3-quinone [cytosol] <-> estrone-2,3-quinone [mitochondria]. MAR02065, no gene assigned.
- estrone-2,3-quinone [cytosol] <-> estrone-2,3-quinone [endoplasmic reticulum]. MAR02066, no gene assigned.
- estrone-2,3-quinone [cytosol] <-> estrone-2,3-quinone [peroxisome]. MAR02067, no gene assigned.
- estrone-3,4-quinone [cytosol] <-> estrone-3,4-quinone [mitochondria]. MAR02080, no gene assigned.
- estrone-3,4-quinone [cytosol] <-> estrone-3,4-quinone [endoplasmic reticulum]. MAR02081, no gene assigned.
- estrone-3,4-quinone [cytosol] <-> estrone-3,4-quinone [peroxisome]. MAR02082, no gene assigned.
- 4-hydroxy-17beta-estradiol [cytosol] <-> 4-hydroxy-17beta-estradiol [lysosome]. MAR02087, no gene assigned.
- 17beta-estradiol-3,4-semiquinone [cytosol] <-> 17beta-estradiol-3,4-semiquinone [lysosome]. MAR02090, no gene assigned.
- 17beta-estradiol-3,4-quinone [cytosol] <-> 17beta-estradiol-3,4-quinone [endoplasmic reticulum]. MAR02092, no gene assigned.
- 17beta-estradiol-3,4-quinone [cytosol] <-> 17beta-estradiol-3,4-quinone [peroxisome]. MAR02093, no gene assigned.
- 17beta-estradiol-3,4-quinone [cytosol] + H+ [inner mitochondria] -> 17beta-estradiol-3,4-quinone [mitochondria] + H+ [mitochondria]. MAR02094, no gene assigned.
- 17beta-estradiol-2,3-semiquinone [cytosol] <-> 17beta-estradiol-2,3-semiquinone [lysosome]. MAR02101, no gene assigned.
- 17beta-estradiol-2,3-quinone [cytosol] <-> 17beta-estradiol-2,3-quinone [endoplasmic reticulum]. MAR02103, no gene assigned.
- 17beta-estradiol-2,3-quinone [cytosol] <-> 17beta-estradiol-2,3-quinone [peroxisome]. MAR02104, no gene assigned.
- 17beta-estradiol-2,3-quinone [cytosol] <-> 17beta-estradiol-2,3-quinone [mitochondria]. MAR02105, no gene assigned.
- arachidonate [lysosome] -> arachidonate [endoplasmic reticulum]. Transport Reaction, no gene assigned.
- palmitate [lysosome] -> palmitate [endoplasmic reticulum]. Transport Reaction, no gene assigned.
- palmitate [endoplasmic reticulum] -> palmitate [cytosol]. Palmitate Er Export, no gene assigned.
- ATP [cytosol] + H2O [cytosol] + palmitate [cytosol] -> ADP [cytosol] + H+ [cytosol] + palmitate [extracellular] + Pi [cytosol]. MAR00224, encoded by ABCA1.
- palmitate [extracellular] -> palmitate [cytosol]. MAR00216, encoded by SLC27A6 or FABP3 or SLC27A1 or CD36 or SLC27A3 or FABP2 or FABP1 or FABP7 or FABP5 or SLC27A4 or FABP6 or FABP4 or FABP12 or FABP9.
- ATP [cytosol] + H2O [cytosol] + palmitate [cytosol] -> ADP [cytosol] + H+ [cytosol] + palmitate [peroxisome] + Pi [cytosol]. ATP-Binding Cassette (ABC) Tcdb:3.A.1.203.3, encoded by ABCD1.
- palmitate [peroxisome] -> palmitate [cytosol]. MAR09678, no gene assigned.
- ATP [cytosol] + CoA [cytosol] + palmitate [extracellular] -> AMP [cytosol] + palmitoyl-CoA [cytosol] + PPi [cytosol]. Transport of Hexadecanoate, encoded by SLC27A4.
- palmitoyl-CoA [cytosol] <-> palmitoyl-CoA [peroxisome]. Fatty Acid Intracellular Transport, no gene assigned.
- ATP [cytosol] + H2O [cytosol] + palmitoyl-CoA [cytosol] -> ADP [cytosol] + H+ [cytosol] + palmitoyl-CoA [peroxisome] + Pi [cytosol]. MAR03011, encoded by IDH3G or PDZD4 or ABCD1 or SLC6A8 or PNCK or SRPK3 or BCAP31.
- 2 palmitoyl-CoA [cytosol] <-> 2 palmitoyl-CoA [endoplasmic reticulum]. Transport of Palmitoyl Coenzyme A, encoded by FABP1.
- Na+ [extracellular] + palmitate [extracellular] -> Na+ [cytosol] + palmitate [cytosol]. MAR08939 (EC 6.2.1.-), encoded by SLC27A6 or SLC27A1 or SLC27A3 or SLC27A4.
- stearidonic acid [lysosome] -> stearidonic acid [endoplasmic reticulum]. Solute Carrier Family 27 (Fatty Acid Transporter), Member 5 Tcdb:4.C.1.1.5 Tcdb:4.C.1.1.8, encoded by SLC27A5.
- linoleate [lysosome] -> linoleate [endoplasmic reticulum]. Vesicular Transport, no gene assigned.
- lanosterol [endoplasmic reticulum] -> lanosterol [peroxisome]. Postulated Transport Reaction, no gene assigned.
- choloyl-CoA [endoplasmic reticulum] <-> choloyl-CoA [cytosol]. Postulated Transport Reaction, no gene assigned.
- ATP [cytosol] + choloyl-CoA [cytosol] + H2O [cytosol] -> ADP [cytosol] + choloyl-CoA [peroxisome] + H+ [cytosol] + Pi [cytosol]. MAR01659, encoded by IDH3G or PDZD4 or ABCD1 or SLC6A8 or PNCK or SRPK3 or BCAP31.
- 25(R)DHCA-CoA [endoplasmic reticulum] + ATP [endoplasmic reticulum] + H2O [endoplasmic reticulum] -> 25(R)DHCA-CoA [peroxisome] + ADP [endoplasmic reticulum] + H+ [endoplasmic reticulum] + Pi [endoplasmic reticulum]. Postulated Transport Reaction, no gene assigned.
- ATP [peroxisome] + H2O [peroxisome] + taurocholate [peroxisome] -> ADP [peroxisome] + H+ [peroxisome] + Pi [peroxisome] + taurocholate [extracellular]. Vesicular Transport, no gene assigned.
- 3alpha,7alpha-dihydroxy-5beta-cholest-24-enoyl-CoA [mitochondria] <-> 3alpha,7alpha-dihydroxy-5beta-cholest-24-enoyl-CoA [cytosol]. Postulated Transport Reaction, no gene assigned.
- ATP [peroxisome] + H2O [peroxisome] + taurochenodeoxycholate [peroxisome] -> ADP [peroxisome] + H+ [peroxisome] + Pi [peroxisome] + taurochenodeoxycholate [extracellular]. Vesicular Transport, no gene assigned.
- gamma-linolenate [lysosome] -> gamma-linolenate [endoplasmic reticulum]. Vesicular Transport (EC 3.1.1.13), no gene assigned.
- oleate [lysosome] -> oleate [endoplasmic reticulum]. Vesicular Transport (EC 3.1.1.13), no gene assigned.
- 2 oleate [cytosol] <-> 2 oleate [endoplasmic reticulum]. Transport of Octadecenoyl Coeznyme A into the Enterocytes, encoded by FABP1.
- palmitolate [lysosome] -> palmitolate [endoplasmic reticulum]. Vesicular Transport (EC 3.1.1.13), no gene assigned.
- linolenate [lysosome] -> linolenate [endoplasmic reticulum]. Vesicular Transport, no gene assigned.
- dihomo-gamma-linolenate [lysosome] -> dihomo-gamma-linolenate [endoplasmic reticulum]. Vesicular Transport, no gene assigned.
- formaldehyde [extracellular] <-> formaldehyde [cytosol]. Free Diffusion (EC 4.2.1.1), no gene assigned.
- formaldehyde [cytosol] <-> formaldehyde [peroxisome]. MAR03867, no gene assigned.
- formaldehyde [cytosol] <-> formaldehyde [lysosome]. MAR08531, no gene assigned.
- formaldehyde [cytosol] <-> formaldehyde [mitochondria]. MAR08532, no gene assigned.
- Pi [cytosol] -> Pi [extracellular]. Facilitated Diffusion (EC 4.2.1.1), encoded by XPR1.
- thioredoxin [cytosol] -> thioredoxin [mitochondria]. Active Transport (EC 3.4.19.9), no gene assigned.
- palmitoleoyl-CoA [cytosol] <-> palmitoleoyl-CoA [mitochondria]. Postulated Transport Reaction (EC 2.3.1.86), no gene assigned.
- ATP [cytosol] + H2O [cytosol] + Gm4-Pool [cytosol] -> ADP [cytosol] + H+ [cytosol] + Pi [cytosol] + Gm4-Pool [extracellular]. ATP-Binding Cassette (ABC) Tcdb:3.A.1.211.1 (EC 1.3.1.27), encoded by ABCA1.
- (6Z,9Z,12Z,15Z,18Z)-tetracosapentaenoyl-CoA [cytosol] <-> (6Z,9Z,12Z,15Z,18Z)-tetracosapentaenoyl-CoA [peroxisome]. MAR02407, encoded by ABCD1.
- (4Z,7Z,10Z,13Z,16Z)-docosapentaenoyl-CoA [cytosol] <-> (4Z,7Z,10Z,13Z,16Z)-docosapentaenoyl-CoA [peroxisome]. MAR02412, no gene assigned.
- gamma-linolenoyl-CoA [cytosol] <-> gamma-linolenoyl-CoA [endoplasmic reticulum]. Utilized Transport, no gene assigned.
- dihomo-gamma-linolenoyl-CoA [cytosol] <-> dihomo-gamma-linolenoyl-CoA [endoplasmic reticulum]. Utilized Transport, no gene assigned.
- (6Z,9Z,12Z,15Z,18Z,21Z)-tetracosahexaenoyl-CoA [cytosol] <-> (6Z,9Z,12Z,15Z,18Z,21Z)-tetracosahexaenoyl-CoA [peroxisome]. MAR02509, encoded by ABCD1.
- (4Z,7Z,10Z,13Z,16Z,19Z)-docosahexaenoyl-CoA [cytosol] <-> (4Z,7Z,10Z,13Z,16Z,19Z)-docosahexaenoyl-CoA [peroxisome]. MAR02514, no gene assigned.
- 5-oxo-EPE [cytosol] <-> 5-oxo-EPE [peroxisome]. MAR02547, no gene assigned.
- leukotriene B5 [cytosol] <-> leukotriene B5 [endoplasmic reticulum]. MAR02554, no gene assigned.
- (13Z)-eicosenoyl-CoA [cytosol] + ATP [cytosol] + H2O [cytosol] -> (13Z)-eicosenoyl-CoA [peroxisome] + ADP [cytosol] + H+ [cytosol] + Pi [cytosol]. MAR03017, encoded by IDH3G or PDZD4 or ABCD1 or SLC6A8 or PNCK or SRPK3 or BCAP31.
- tricosanoyl-CoA [cytosol] <-> tricosanoyl-CoA [peroxisome]. MAR03018, encoded by ABCD1.
- (15Z)-tetracosenoyl-CoA [cytosol] -> (15Z)-tetracosenoyl-CoA [peroxisome]. MAR03020, encoded by ABCD1.
- 12,15,18,21-tetracosatetraenoyl-CoA [cytosol] <-> 12,15,18,21-tetracosatetraenoyl-CoA [peroxisome]. MAR03021, encoded by ABCD1.
- hexacosanoyl-CoA [cytosol] <-> hexacosanoyl-CoA [peroxisome]. MAR03022, encoded by ABCD1.
- hexacosenoyl-CoA [cytosol] -> hexacosenoyl-CoA [peroxisome]. MAR03023, encoded by ABCD1.
- (9Z,12Z,15Z,18Z,21Z)-tetracosapentaenoyl-CoA [cytosol] <-> (9Z,12Z,15Z,18Z,21Z)-tetracosapentaenoyl-CoA [peroxisome]. MAR03024, encoded by ABCD1.
- (9Z,12Z,15Z,18Z)-tetracosatetraenoyl-CoA [cytosol] <-> (9Z,12Z,15Z,18Z)-tetracosatetraenoyl-CoA [peroxisome]. MAR03025, encoded by ABCD1.
- acetyl-CoA [cytosol] <-> acetyl-CoA [peroxisome]. MAR03106, no gene assigned.
- ADP [cytosol] + AMP [peroxisome] -> ADP [peroxisome] + AMP [cytosol]. MAR03473, encoded by SLC25A17.
- ADP [peroxisome] + AMP [cytosol] -> ADP [cytosol] + AMP [peroxisome]. (reversible), encoded by SLC25A17.
- 4(R),8-dimethyl-nonanoyl-CoA [cytosol] <-> 4(R),8-dimethyl-nonanoyl-CoA [peroxisome]. MAR03517 (EC 1.5.1.10), encoded by SCP2.
- 2-methyl-3-oxopropanoate [cytosol] <-> 2-methyl-3-oxopropanoate [mitochondria]. MAR03762, no gene assigned.
- L-glutamate 5-semialdehyde [cytosol] <-> L-glutamate 5-semialdehyde [mitochondria]. MAR03818, no gene assigned.
- sarcosine [cytosol] <-> sarcosine [peroxisome]. MAR03850, no gene assigned.
- D-lactate [extracellular] + H+ [extracellular] -> D-lactate [cytosol] + H+ [cytosol]. MAR03858, encoded by SLC16A8 or SLC16A6 or SLC16A7 or SLC16A3 or SLC16A1 or SLC16A4 or SLC16A5.
- D-lactate [cytosol] + H+ [cytosol] -> D-lactate [mitochondria] + H+ [mitochondria]. MAR08513, encoded by SLC16A1.
- D-lactate [mitochondria] + H+ [mitochondria] -> D-lactate [cytosol] + H+ [cytosol]. (reversible), encoded by SLC16A1.
- H2O2 [cytosol] <-> H2O2 [mitochondria]. MAR03946, no gene assigned.
- H2O2 [cytosol] <-> H2O2 [peroxisome]. MAR03947, no gene assigned.
- 6-phospho-D-gluconate [cytosol] <-> 6-phospho-D-gluconate [endoplasmic reticulum]. MAR03953, no gene assigned.
- aminoacetone [mitochondria] -> aminoacetone [cytosol]. MAR03954, no gene assigned.
- aminoacetone [extracellular] <-> aminoacetone [cytosol]. Assumed Passive Diffusion into Extracellular Space, no gene assigned.
- O2- [cytosol] <-> O2- [extracellular]. MAR03959, no gene assigned.
- chitobiose [extracellular] -> chitobiose [lysosome]. MAR03987, no gene assigned.
- pyridoxal [cytosol] <-> pyridoxal [extracellular]. MAR04062, no gene assigned.
- pyridoxal-phosphate [cytosol] <-> pyridoxal-phosphate [extracellular]. MAR04063, no gene assigned.
- xanthurenate [cytosol] <-> xanthurenate [extracellular]. MAR04249, no gene assigned.
- nicotinamide D-ribonucleotide [cytosol] <-> nicotinamide D-ribonucleotide [mitochondria]. MAR04266, no gene assigned.
- H+ [inner mitochondria] + NADH [mitochondria] + NADP+ [mitochondria] -> H+ [mitochondria] + NAD+ [mitochondria] + NADPH [mitochondria]. NADPH:NAD+ oxidoreductase (EC 1.6.1.1, 1.6.1.2), encoded by NNT.
- deamido-NAD [cytosol] <-> deamido-NAD [nucleus]. MAR04274, no gene assigned.
- NH3 [cytosol] <-> NH3 [nucleus]. MAR04277, no gene assigned.
- D-glucitol [cytosol] <-> D-glucitol [extracellular]. MAR04312, encoded by ARCN1 or COPE or COPB1 or COPG2 or COPG1 or COPB2.
- D-glucitol [cytosol] <-> D-glucitol [Golgi apparatus]. MAR04313, encoded by ARCN1 or COPE or COPB1 or COPG2 or COPG1 or COPB2.
- D-glucitol [cytosol] <-> D-glucitol [lysosome]. MAR04314, encoded by ARCN1 or COPE or COPB1 or COPG2 or COPG1 or COPB2.
- methylimidazoleacetic acid [cytosol] <-> methylimidazoleacetic acid [extracellular]. MAR04432, no gene assigned.
- tiglyl-CoA [mitochondria] <-> tiglyl-CoA [cytosol]. Transport of 2-Methylcrotonoyl Coenzyme A into Cytosol, encoded by DBI.
- (R)-3-hydroxybutanoyl-CoA [mitochondria] <-> (R)-3-hydroxybutanoyl-CoA [cytosol]. Transport of (R)-3-Hydroxybutanoyl Coenzyme A into Cytosol, encoded by DBI.
- Adipic Acid [peroxisome] <-> Adipic Acid [cytosol]. Transport into Cytosol (Diffusion), no gene assigned.
- Adipic Acid [cytosol] <-> Adipic Acid [extracellular]. Transport of Adipic Acid, Diffusion (EC 3.1.1.4), no gene assigned.
- hydroxypyruvate [cytosol] <-> hydroxypyruvate [peroxisome]. MAR04469, no gene assigned.
- Sebacoyl Carnitine [peroxisome] <-> Sebacoyl Carnitine [cytosol]. Transport of Sebacoyl Carnitine into Cytosol, encoded by SLC25A20.
- Sebacoyl Carnitine [extracellular] <-> Sebacoyl Carnitine [cytosol]. Transport of Sebacoyl Carnitine, no gene assigned.
- Dodecanedioic Acid [peroxisome] <-> Dodecanedioic Acid [cytosol]. Transport of Dodecanedioic Acid by Diffusion, no gene assigned.
- ATP [cytosol] + H2O [cytosol] + Dodecanedioic Acid [cytosol] -> ADP [cytosol] + H+ [cytosol] + Pi [cytosol] + Dodecanedioic Acid [extracellular]. Transport of Dodecanedioic Acid by FATP, no gene assigned.
- Dodecanedioic Acid [cytosol] <-> Dodecanedioic Acid [extracellular]. Transport of Dodecanedioic Acid by Diffusion, no gene assigned.
- 4alpha-hydroxytetrahydrobiopterin [cytosol] <-> 4alpha-hydroxytetrahydrobiopterin [nucleus]. MAR04538, no gene assigned.
- 3-Hydroxy Tetradecenoyl-7 Coenzyme A [mitochondria] <-> 3-Hydroxy Tetradecenoyl-7 Coenzyme A [cytosol]. Transport of 3-Hydroxytetradecenoyl Coenzyme A from Mitochondria into Cytosol, encoded by DBI.
- 3-Hydroxy Trans5,8Tetradecadienoyl Coenzyme A [mitochondria] <-> 3-Hydroxy Trans5,8Tetradecadienoyl Coenzyme A [cytosol]. Transport of 3-Hydroxytetradeca Dienoyl Coenzyme A from Mitochondria into Cytosol, encoded by DBI.
- 3-Hydroxy Trans7,10-Hexadecadienoyl Coenzyme A [mitochondria] <-> 3-Hydroxy Trans7,10-Hexadecadienoyl Coenzyme A [cytosol]. Transport of 3-Hydroxy Trans7, 10-Hexadecadienoylcoa from Mitochondria into Cytosol, encoded by DBI.
- Succinyl Carnitine [peroxisome] <-> Succinyl Carnitine [cytosol]. Transport of Succinyl Carnitine into Cytosol, encoded by SLC25A20.
- Succinyl Carnitine [extracellular] <-> Succinyl Carnitine [cytosol]. Transport of Succinyl Carnitine, no gene assigned.
- O-butanoylcarnitine [peroxisome] <-> O-butanoylcarnitine [cytosol]. Transport of Bytyrylcarnitine from Peroxisomes, encoded by SLC25A20.
- O-butanoylcarnitine [cytosol] <-> O-butanoylcarnitine [mitochondria]. Transport of Bytyrylcarnitine into Mitochondrial Matrix, encoded by SLC25A20.
- O-butanoylcarnitine [extracellular] <-> O-butanoylcarnitine [cytosol]. Transport of Butyryl Carnitine (EC 1.1.1.62), no gene assigned.
- H+ [inner mitochondria] + phenylacetaldehyde [cytosol] -> H+ [mitochondria] + phenylacetaldehyde [mitochondria]. MAR04684, no gene assigned.
- phenylacetaldehyde [cytosol] <-> phenylacetaldehyde [mitochondria]. Intracellular Transport of Pacald, no gene assigned.
- pantetheine [cytosol] <-> pantetheine [mitochondria]. MAR04720, no gene assigned.
- Na+ [extracellular] + pantothenate [extracellular] -> Na+ [cytosol] + pantothenate [cytosol]. MAR04721, encoded by SLC5A6.
- pantothenate [extracellular] <-> pantothenate [cytosol]. Transport of (R)-Pantothenate, no gene assigned.
- Hexanoyl Carnitine [peroxisome] <-> Hexanoyl Carnitine [cytosol]. Transport of Hexanoylcarnitine into Cytosol, encoded by SLC25A20.
- Hexanoyl Carnitine [extracellular] <-> Hexanoyl Carnitine [cytosol]. Transport of Hexanoyl Carnitine, no gene assigned.
- Adipoyl Carnitine [peroxisome] <-> Adipoyl Carnitine [cytosol]. Transport of Adipoyl Carnitine into Cytosol, encoded by SLC25A20.
- Adipoyl Carnitine [extracellular] <-> Adipoyl Carnitine [cytosol]. Transport of Adipoyl Carnitine, no gene assigned.
- N-pantothenoylcysteine [cytosol] <-> N-pantothenoylcysteine [mitochondria]. MAR04729, no gene assigned.
- protoporphyrinogen [cytosol] -> protoporphyrinogen [mitochondria]. MAR04754, encoded by ABCB6.
- protoporphyrin [cytosol] <-> protoporphyrin [mitochondria]. MAR04756, encoded by ABCB6.
- heme [cytosol] <-> heme [mitochondria]. MAR04760, encoded by ABCB6.
- (4Z,7Z,10Z,13Z,16Z)-docosapentaenoyl-CoA [cytosol] + ATP [cytosol] + H2O [cytosol] -> (4Z,7Z,10Z,13Z,16Z)-docosapentaenoyl-CoA [peroxisome] + ADP [cytosol] + H+ [cytosol] + Pi [cytosol]. Transport of Docosapentenoylcoa into Peroxisomes., encoded by ABCD1 and ABCD2.
- Docosanedioicacid [endoplasmic reticulum] <-> Docosanedioicacid [cytosol]. Transport of Docosanedioic Acid by Diffusion, no gene assigned.
- Docosanedioicacid [cytosol] <-> Docosanedioicacid [extracellular]. Excretion of Docosanedioic Acid, no gene assigned.
- ATP [cytosol] + docosanoyl-CoA [cytosol] + H2O [cytosol] -> ADP [cytosol] + docosanoyl-CoA [peroxisome] + H+ [cytosol] + Pi [cytosol]. Transport of Behenoylcoa into Peroxisomes, encoded by ABCD1 and ABCD2.

Subsystem: Transport